Sulfur metabolism in Homo sapiens
Subsystem of blankName (saracardoso/Metabolic_Models), a genome-scale metabolic model of Homo sapiens. It holds 8 reactions and 7 genes.

reaction | equation | compartment | EC | gene rule | PMID
MAR03861 | 3-sulfinoalanine + AKG + H+ -> 3-sulfinylpyruvic acid + glutamate | cytosol | 2.6.1.1 | GOT1 | - Closed in the default model.
MAR03851 | 3-sulfinylpyruvic acid + H2O -> H+ + pyruvate + sulfite | cytosol | - | - | - Closed in the default model.
MAR03866 | 3-sulfinylpyruvic acid + H2O -> H+ + pyruvate + sulfite | mitochondria | - | - | - Closed in the default model.
MAR03915 | SAM + THF -> 5-methyl-THF + SAH | cytosol | 2.1.1.8 | HNMT | -
MAR04084 | H2O + PAP -> AMP + Pi | cytosol | 3.1.3.7 | BPNT2 or BPNT1 | 10224133
MAR04187 | H2O + PAPS -> adenylyl sulfate + Pi | cytosol | 3.1.3.7 | BPNT2 or BPNT1 | 10224133 Closed in the default model.
MAR04701 | dimethylglycine + H+ + SAH -> SAM + sarcosine | cytosol | 1.5.8.4 | SARDH or DMGDH | -
MAR04840 | H2O + H2S2O3 -> 2 H+ + H2S + sulfate | cytosol | 1.1.1.50 | AKR1C4 | -

Genes: GOT1, HNMT, BPNT2, BPNT1, SARDH, DMGDH, AKR1C4